Reactions with no subsystem in Clostridium acetobutylicum EA 2018 (part 3 of 3)
Subsystem of Clostridium_acetobutylicum_EA_2018_SEED_model (marcelo-nd/bacarena_DF), a genome-scale metabolic model of Clostridium acetobutylicum EA 2018. It holds 363 reactions and 250 genes.

- 2 H+ + phosphatidylserine dihexadecanoyl ⇌ CO2 + phosphatidylethanolamine dihexadecanoyl in the cytosol_0. Phosphatidylserine decarboxylase (n-C16:0) (EC 4.1.1.65), encoded by fig|863638.3.peg.32 or fig|863638.3.peg.827.
- H2O + AIR ⇌ 0.5 O2 + Phosphate + H+ + Glycolaldehyde + Toxopyrimidine in the cytosol_0. 4-amino-5-hydroxymethyl-2-methylpyrimidine synthetase, encoded by fig|863638.3.peg.3049.
- H+ + dATP + GMP ⇌ GDP + dADP in the cytosol_0. guanylate kinase (GMP:dATP), encoded by fig|863638.3.peg.1759 or fig|863638.3.peg.315.
- NAD + 5beta-Cholestane-3alpha,7alpha,26-triol ⇌ NADH + H+ + 3alpha,7alpha-Dihydroxy-5beta-cholestan-26-al in the cytosol_0. rxn03282 (EC 1.1.1.1), encoded by fig|863638.3.peg.3951 or fig|863638.3.peg.3845 or fig|863638.3.peg.3819.
- → RNA transcription in the cytosol_0. RNA transcription, encoded by fig|863638.3.peg.1845 and fig|863638.3.peg.3177 and unknown genes and fig|863638.3.peg.3785 and fig|863638.3.peg.3176 and fig|863638.3.peg.1789 and fig|863638.3.peg.3140 and unknown genes and fig|863638.3.peg.1336.
- H2O + 1-tetradec-7-enoyl-sn-glycerol 3-phosphate → 2 H+ + Glycerol-3-phosphate + tetradecenoate in the cytosol_0. Lysophospholipase L1 (2-acylglycerophosphotidate, n-C14:1) (periplasm) (EC 3.1.1.5), encoded by fig|863638.3.peg.3921 or fig|863638.3.peg.2291.
- H2O + N-Methylhexanamide ⇌ Methanamine + Hexanoate in the cytosol_0. N-Methylhexanamide amidohydrolase (EC 3.5.1.39), encoded by fig|863638.3.peg.3632.
- alpha-D-Hexose 1-phosphate ⇌ alpha-D-Hexose 6-phosphate in the cytosol_0. alpha-D-Hexose 1-phosphate 1,6-phosphomutase (EC 5.4.2.2), encoded by fig|863638.3.peg.2653.
- H2O + Ala-Leu → L-Alanine + L-Leucine in the cytosol_0. aminopeptidase (EC 3.4.13.18), encoded by fig|863638.3.peg.3147 or fig|863638.3.peg.2142.
- NAD + Secondary alcohol ⇌ NADH + H+ + Ketone in the cytosol_0. Secondary_alcohol:NAD+ oxidoreductase (EC 1.1.1.1), encoded by fig|863638.3.peg.3819 or fig|863638.3.peg.3845 or fig|863638.3.peg.3951.
- → Protein biosynthesis in the cytosol_0. Protein biosynthesis, encoded by fig|863638.3.peg.3180 and (fig|863638.3.peg.3015 or fig|863638.3.peg.2710) and fig|863638.3.peg.2397 and (fig|863638.3.peg.2709 or fig|863638.3.peg.3014) and fig|863638.3.peg.3179 and (fig|863638.3.peg.3607 or fig|863638.3.peg.2313 or fig|863638.3.peg.3016 or fig|863638.3.peg.3606) and fig|863638.3.peg.3073 and fig|863638.3.peg.3239 and fig|863638.3.peg.3139 and fig|863638.3.peg.1324 and fig|863638.3.peg.2402 and fig|863638.3.peg.3156 and fig|863638.3.peg.3163 and unknown gene and fig|863638.3.peg.674 and fig|863638.3.peg.3157 and fig|863638.3.peg.1797 and fig|863638.3.peg.1075 and fig|863638.3.peg.3232 and fig|863638.3.peg.3027 and fig|863638.3.peg.3143 and fig|863638.3.peg.1720 and fig|863638.3.peg.3155 and fig|863638.3.peg.3168 and fig|863638.3.peg.3786 and fig|863638.3.peg.3164 and fig|863638.3.peg.653 and fig|863638.3.peg.3178 and fig|863638.3.peg.1024 and fig|863638.3.peg.3144 and fig|863638.3.peg.3166 and fig|863638.3.peg.1833 and fig|863638.3.peg.2396 and fig|863638.3.peg.3151 and fig|863638.3.peg.3153 and fig|863638.3.peg.3142 and fig|863638.3.peg.1295 and fig|863638.3.peg.3169 and fig|863638.3.peg.3211 and fig|863638.3.peg.3159 and fig|863638.3.peg.2400 and fig|863638.3.peg.2779 and (fig|863638.3.peg.3013 or fig|863638.3.peg.2708) and fig|863638.3.peg.3167 and fig|863638.3.peg.3134 and fig|863638.3.peg.3162 and fig|863638.3.peg.3133 and (fig|863638.3.peg.22 or fig|863638.3.peg.18) and fig|863638.3.peg.3154 and fig|863638.3.peg.2440 and fig|863638.3.peg.3170 and fig|863638.3.peg.3165 and unknown gene and (fig|863638.3.peg.808 or fig|863638.3.peg.665) and fig|863638.3.peg.3763 and fig|863638.3.peg.3161 and fig|863638.3.peg.1293 and fig|863638.3.peg.1774 and fig|863638.3.peg.3160 and fig|863638.3.peg.1853 and fig|863638.3.peg.1786 and fig|863638.3.peg.3150 and fig|863638.3.peg.3174 and unknown gene and fig|863638.3.peg.3158 and fig|863638.3.peg.2923 and fig|863638.3.peg.3184 and fig|863638.3.peg.3173 and fig|863638.3.peg.3293 and fig|863638.3.peg.3768 and fig|863638.3.peg.1764 and fig|863638.3.peg.3152 and (fig|863638.3.peg.3141 or fig|863638.3.peg.1634 or fig|863638.3.peg.1520) and fig|863638.3.peg.1801 and fig|863638.3.peg.2399 and fig|863638.3.peg.1310 and fig|863638.3.peg.3770.
- UDP-glucose + (Glycerophosphate)n ⇌ UDP + alpha-D-Glucosylpoly(glycerol phosphate) in the cytosol_0. UDPglucose:poly(glycerol-phosphate) alpha-D-glucosyltransferase (EC 2.4.1.52), encoded by fig|863638.3.peg.762.
- Malonyl-acyl-carrierprotein- + 12-methyl-tridecanoyl-ACP → CO2 + ACP + 14-methyl-3-oxo-pentadecanoyl-ACP in the cytosol_0. 12-methyl-tridecanoyl-ACP:malonyl-[acyl-carrier-protein] C-acyltransferase (decarboxylating) (EC 2.3.1.0), encoded by (fig|863638.3.peg.2057 or fig|863638.3.peg.3618) and fig|863638.3.peg.3623.
- NADPH + H+ + 14-methyl-3-oxo-pentadecanoyl-ACP ⇌ NADP + 14-methyl-3-hydroxy-pentadecanoyl-ACP in the cytosol_0. 14-methyl-3-oxo-pentadecanoyl-ACP:NADP+ oxidoreductase (EC 1.1.1.0), encoded by fig|863638.3.peg.3498 or fig|863638.3.peg.2665 or fig|863638.3.peg.3619.
- ATP + 1,2-Diisohexadecanoyl-sn-glycerol ⇌ ADP + 1,2-diisohexadecanoyl-sn-glycerol 3-phosphate in the cytosol_0. isohexadecanoyl-Diacylglycerol kinase (EC 2.7.1.107), encoded by fig|863638.3.peg.1330.
- CTP + 1,2-diisohexadecanoyl-sn-glycerol 3-phosphate ⇌ PPi + H+ + CDP-1,2-diisohexadecanoylglycerol in the cytosol_0. isohexadecanoyl-phosphatidate cytidylyltransferase (EC 2.7.7.41), encoded by fig|863638.3.peg.1838.
- L-Serine + CDP-1,2-diisohexadecanoylglycerol → CMP + 2 H+ + Diisohexadecanoylphosphatidylserine in the cytosol_0. isohexadecanoyl-CDPdiacylglycerol-serine O-phosphatidyltransferase (EC 2.7.8.8), encoded by fig|863638.3.peg.704 or fig|863638.3.peg.826.
- 2 H+ + Diisohexadecanoylphosphatidylserine ⇌ CO2 + Diisohexadecanoylphosphatidylethanolamine in the cytosol_0. isohexadecanoyl-phosphatidylserine decarboxylase (EC 4.1.1.65), encoded by fig|863638.3.peg.827 or fig|863638.3.peg.32.
- H2O + 2-Acyl-sn-glycero-3-phosphoglycerol tetradec-7-enoyl → H+ + Glycerophosphoglycerol + tetradecenoate in the cytosol_0. Lysophospholipase L2 (2-acylglycerophosphoglycerol, n-C14:1) (EC 3.1.1.5), encoded by fig|863638.3.peg.3921 or fig|863638.3.peg.2291.
- H2O + 6-Phospho-beta-D-galactoside ⇌ Alcohol + H+ + 6-Phospho-D-galactose in the cytosol_0. 6-Phospho-beta-D-galactoside 6-phosphogalactohydrolase (EC 3.2.1.85), encoded by fig|863638.3.peg.2607.
- UDP-glucosamine ⇌ UDP-galactosamine in the cytosol_0. UDPglucosamine 4-epimerase (EC 5.1.3.16), encoded by fig|863638.3.peg.2996 or fig|863638.3.peg.759 or fig|863638.3.peg.2374 or fig|863638.3.peg.1471.
- H2O + 1,3-Bisphospho-D-glycerate → Phosphate + H+ + 3-Phosphoglycerate in the cytosol_0. 3-Phospho-D-glyceroyl phosphate phosphohydrolase (EC 3.6.1.7), encoded by fig|863638.3.peg.2866.
- H2O + Salicin-6P → D-glucose-6-phosphate + Saligenin in the cytosol_0. 6 phospho beta glucosidase, encoded by fig|863638.3.peg.772 or fig|863638.3.peg.3795 or fig|863638.3.peg.407 or fig|863638.3.peg.1122 or fig|863638.3.peg.1451 or fig|863638.3.peg.1448.
- ALCTT ⇌ 2-Oxo-3-hydroxyisovalerate in the cytosol_0. 2-Acetolactate methylmutase (EC 5.4.99.3), encoded by fig|863638.3.peg.96.
- ATP + Phycite ⇌ ADP + D-Erythritol 4-phosphate in the cytosol_0. ATP:erythritol 4-phosphotransferase (EC 2.7.1.27), encoded by fig|863638.3.peg.1362.
- hexadecanoyl-acp + Malonyl-acyl-carrierprotein- → CO2 + ACP + 3-Oxooctodecanoyl-ACP in the cytosol_0. 3-Oxooctodecanoyl-ACP:malonyl-[acyl-carrier-protein] C-acyltransferase (decarboxylating) (EC 2.3.1.0), encoded by (fig|863638.3.peg.2057 or fig|863638.3.peg.3618) and fig|863638.3.peg.3623.
- NADPH + H+ + 3-Oxooctodecanoyl-ACP ⇌ NADP + 3-Hydroxyoctodecanoyl-ACP in the cytosol_0. 3-Hydroxyoctodecanoyl-ACP:NADP+ oxidoreductase (EC 1.1.1.0), encoded by fig|863638.3.peg.3619 or fig|863638.3.peg.2665 or fig|863638.3.peg.3498.
- H2O + 5-Hydroxyisourate → CO2 + H+ + (R)-Allantoin in the cytosol_0. rxn04132, encoded by unknown gene.
- ATP + Viomycin ⇌ ADP + H+ + O-Phosphoviomycin in the cytosol_0. ATP:viomycin O-phosphotransferase (EC 2.7.1.103), encoded by fig|863638.3.peg.1330.
- ATP + 1,2-Dianteisopentadecanoyl-sn-glycerol ⇌ ADP + 1,2-dianteisopentadecanoyl-sn-glycerol 3-phosphate in the cytosol_0. anteisopentadecanoyl-Diacylglycerol kinase (EC 2.7.1.107), encoded by fig|863638.3.peg.1330.
- CTP + 1,2-dianteisopentadecanoyl-sn-glycerol 3-phosphate ⇌ PPi + H+ + CDP-1,2-dianteisopentadecanoylglycerol in the cytosol_0. anteisopentadecanoyl-phosphatidate cytidylyltransferase (EC 2.7.7.41), encoded by fig|863638.3.peg.1838.
- L-Serine + CDP-1,2-dianteisopentadecanoylglycerol → CMP + 2 H+ + Dianteisopentadecanoylphosphatidylserine in the cytosol_0. anteisopentadecanoyl-CDPdiacylglycerol-serine O-phosphatidyltransferase (EC 2.7.8.8), encoded by fig|863638.3.peg.826 or fig|863638.3.peg.704.
- 2 H+ + Dianteisopentadecanoylphosphatidylserine ⇌ CO2 + Dianteisopentadecanoylphosphatidylethanolamine in the cytosol_0. anteisopentadecanoyl-phosphatidylserine decarboxylase (EC 4.1.1.65), encoded by fig|863638.3.peg.32 or fig|863638.3.peg.827.
- H2O + Se-Adenosylselenohomocysteine ⇌ Adenosine + Selenohomocysteine in the cytosol_0. Se-Adenosylselenohomocysteine hydrolase (EC 3.3.1.1), encoded by fig|863638.3.peg.3501.
- L-Serine + Selenohomocysteine ⇌ H2O + Selenocystathionine in the cytosol_0. L-Serine hydro-lyase (adding homocysteine) (EC 4.2.1.22), encoded by fig|863638.3.peg.965.
- H2O + 2-Acyl-sn-glycero-3-phosphoethanolamine tetradec-7-enoyl → H+ + Glycerophosphoethanolamine + tetradecenoate in the cytosol_0. Lysophospholipase L2 (2-acylglycerophosphoethanolamine, n-C14:1) (EC 3.1.1.5), encoded by fig|863638.3.peg.3921 or fig|863638.3.peg.2291.
- ATP + Protein histidine ⇌ ADP + H+ + Protein N-pros-phosphohistidine in the cytosol_0. ATP:protein-L-histidine N(pi)-phosphotransferase (EC 2.7.13.1), encoded by fig|863638.3.peg.1784.
- CMP-N-acetylneuraminate + GM2 ⇌ CMP + H+ + GD2 in the cytosol_0. rxn06750 (EC 2.4.99.8), encoded by fig|863638.3.peg.2127.
- H+ + Benzylpenicilloic acid ⇌ H2O + Penicillin G in the cytosol_0. rxn11599 (EC 3.5.2.6), encoded by fig|863638.3.peg.202 or fig|863638.3.peg.2845.
- H+ + 2-Oxo acid ⇌ CO2 + RCHO in the cytosol_0. 2 oxo acid carboxy lyase aldehyde forming (EC 4.1.1.1), encoded by fig|863638.3.peg.3809.
- Protein serine ⇌ [Protein]-D-serine in the cytosol_0. [Protein]-L-serine epimerase (EC 5.1.1.16), encoded by fig|863638.3.peg.3284.
- ATP + DPG ⇌ ADP + Phosphate + H+ + cDPG in the cytosol_0. cyclic 2,3-diphosphoglycerate synthase (EC 4.6.1.-), encoded by fig|863638.3.peg.458.
- CMP-N-acetylneuraminate + alpha-N-Acetylneuraminyl-2,3-beta-D-galactosyl-R ⇌ CMP + H+ + alpha-N-Acetylneuraminyl-2,8-alpha-N-acetylneuraminyl-2,3-beta-D- galactosyl-R in the cytosol_0. CMP N acetylneuraminate alpha N acetylneuraminyl 2 3 beta D galactoside alpha 2 8 N acetylneuraminyltransferase (EC 2.4.99.8), encoded by fig|863638.3.peg.2127.
- H2O + H+ + L-2-Lysophosphatidylethanolamine → Glycerophosphoethanolamine + ocdca in the cytosol_0. Lysophospholipase L1 (2-acylglycerophosphoethanolamine, n-C18:0) (periplasm) (EC 3.1.1.5), encoded by fig|863638.3.peg.3921 or fig|863638.3.peg.2291.
- H2O + S-Methyl-3-phospho-1-thio-D-glycerate ⇌ Phosphate + H+ + S-Methyl-1-thio-D-glycerate in the cytosol_0. S-Methyl-3-phospho-1-thio-D-glycerate phosphohydrolase (EC 3.1.3.14), encoded by fig|863638.3.peg.441.
- 3-Lysolecithin ⇌ 2-Lysolecithin in the cytosol_0. Lysolecithin 2,3-acylmutase (EC 5.4.1.1), encoded by fig|863638.3.peg.508.
- NAD + 3-Hydroxyisobutyrate ⇌ NADH + H+ + 3-Oxo-2-methylpropanoate in the cytosol_0. 3-Hydroxy-2-methylpropanoate:NAD+ oxidoreductase (EC 1.1.1.31), encoded by fig|863638.3.peg.2058.
- H2O + 2-tetradec-7-enoyl-sn-glycerol 3-phosphate → 2 H+ + Glycerol-3-phosphate + tetradecenoate in the cytosol_0. Lysophospholipase L2 (2-acylglycerophosphotidate, n-C14:1) (EC 3.1.1.5), encoded by fig|863638.3.peg.3921 or fig|863638.3.peg.2291.
- Pseudotropine + Acyl-CoA ⇌ CoA + H+ + O-Acylpseudotropine in the cytosol_0. acyl-CoA:pseudotropine O-acyltransferase (EC 2.3.1.186), encoded by fig|863638.3.peg.3111.
- ATP + 1,2-Diacyl-sn-glycerol didodecanoyl ⇌ ADP + 1,2-didodecanoyl-sn-glycerol 3-phosphate in the cytosol_0. diacylglycerol kinase (n-C12:0) (EC 2.7.1.107), encoded by fig|863638.3.peg.1330.
- CTP + 1,2-didodecanoyl-sn-glycerol 3-phosphate ⇌ PPi + H+ + CDP-1,2-didodecanoylglycerol in the cytosol_0. CDP-diacylglycerol synthetase (n-C12:0) (EC 2.7.7.41), encoded by fig|863638.3.peg.1838.
- L-Serine + CDP-1,2-didodecanoylglycerol → CMP + 2 H+ + phosphatidylserine didodecanoyl in the cytosol_0. Phosphatidylserine syntase (n-C12:0) (EC 2.7.8.8), encoded by fig|863638.3.peg.826 or fig|863638.3.peg.704.
- 2 H+ + phosphatidylserine didodecanoyl ⇌ CO2 + phosphatidylethanolamine didodecanoyl in the cytosol_0. Phosphatidylserine decarboxylase (n-C12:0) (EC 4.1.1.65), encoded by fig|863638.3.peg.827 or fig|863638.3.peg.32.
- H2O + cellobiose 6-phoshate → D-Glucose + D-glucose-6-phosphate in the cytosol_0. 6 phospho beta D glucosyl 1 4 D glucose 6 phosphoglucohydrolase (EC 3.2.1.86), encoded by (fig|863638.3.peg.772 or fig|863638.3.peg.3795 or fig|863638.3.peg.407 or fig|863638.3.peg.1122 or fig|863638.3.peg.1448 or fig|863638.3.peg.1451) or (fig|863638.3.peg.3795 or fig|863638.3.peg.772 or fig|863638.3.peg.407 or fig|863638.3.peg.1122 or fig|863638.3.peg.1448 or fig|863638.3.peg.1451).
- AMP + Triphosphate ⇌ ADP + PPi in the cytosol_0. adenylate kinase (Inorganic triphosphate), encoded by fig|863638.3.peg.3148.
- H2O + 5-Hydroxyisourate → CO2 + H+ + Allantoin in the cytosol_0. rxn04133, encoded by unknown gene.
- H2O + NG,NG-Dimethyl-L-arginine → Citrulline + (CH3)2NH in the cytosol_0. Nomega Nomega dimethyl L arginine dimethylamidohydrolase (EC 3.5.3.18), encoded by fig|863638.3.peg.398.
- H2O + Acetamide → NH3 + Acetate in the cytosol_0. Acetamide amidohydrolase (EC 3.5.1.4), encoded by fig|863638.3.peg.1707.
- O-Acetyl-L-serine + 3,4-Dihydroxypyridine ⇌ Acetate + 2 H+ + 3-(3,4-Dihydroxypyridin-1-yl)-L-alanine in the cytosol_0. O3-Acetyl-L-serine acetate-lyase (adding 3,4-dihydroxypyridin-1-yl) (EC 2.5.1.52), encoded by fig|863638.3.peg.2232.
- Malonyl-acyl-carrierprotein- + 8-methyl-nonanoyl-ACP → CO2 + ACP + 10-methyl-3-oxo-undecanoyl-ACP in the cytosol_0. 8-methyl-nonanoyl-ACP:malonyl-[acyl-carrier-protein] C-acyltransferase (decarboxylating) (EC 2.3.1.0), encoded by (fig|863638.3.peg.2057 or fig|863638.3.peg.3618) and fig|863638.3.peg.3623.
- NADPH + H+ + 10-methyl-3-oxo-undecanoyl-ACP ⇌ NADP + 10-methyl-3-hydroxy-undecanoyl-ACP in the cytosol_0. 10-methyl-3-oxo-undecanoyl-ACP:NADP+ oxidoreductase (EC 1.1.1.0), encoded by fig|863638.3.peg.3619 or fig|863638.3.peg.3498 or fig|863638.3.peg.2665.
- ATP + 1,2-Diisotetradecanoyl-sn-glycerol ⇌ ADP + 1,2-diisotetradecanoyl-sn-glycerol 3-phosphate in the cytosol_0. isotetradecanoyl-Diacylglycerol kinase (EC 2.7.1.107), encoded by fig|863638.3.peg.1330.
- CTP + 1,2-diisotetradecanoyl-sn-glycerol 3-phosphate ⇌ PPi + H+ + CDP-1,2-diisotetradecanoylglycerol in the cytosol_0. isotetradecanoyl-phosphatidate cytidylyltransferase (EC 2.7.7.41), encoded by fig|863638.3.peg.1838.
- L-Serine + CDP-1,2-diisotetradecanoylglycerol → CMP + 2 H+ + Diisotetradecanoylphosphatidylserine in the cytosol_0. isotetradecanoyl-CDPdiacylglycerol-serine O-phosphatidyltransferase (EC 2.7.8.8), encoded by fig|863638.3.peg.704 or fig|863638.3.peg.826.
- 2 H+ + Diisotetradecanoylphosphatidylserine ⇌ CO2 + Diisotetradecanoylphosphatidylethanolamine in the cytosol_0. isotetradecanoyl-phosphatidylserine decarboxylase (EC 4.1.1.65), encoded by fig|863638.3.peg.32 or fig|863638.3.peg.827.
- S-Alkyl-L-cysteine S-oxide ⇌ Dehydroalanine + Alkyl sulfenate in the cytosol_0. S-Alkyl-L-cysteine S-oxide alkyl-sulfenate-lyase (EC 4.4.1.4), encoded by fig|863638.3.peg.3006 or fig|863638.3.peg.412.
- ATP + 1,2-Diacyl-sn-glycerol ditetradecanoyl ⇌ ADP + 1,2-ditetradecanoyl-sn-glycerol 3-phosphate in the cytosol_0. diacylglycerol kinase (n-C14:0) (EC 2.7.1.107), encoded by fig|863638.3.peg.1330.
- CTP + 1,2-ditetradecanoyl-sn-glycerol 3-phosphate ⇌ PPi + H+ + CDP-1,2-ditetradecanoylglycerol in the cytosol_0. CDP-diacylglycerol synthetase (n-C14:0) (EC 2.7.7.41), encoded by fig|863638.3.peg.1838.
- L-Serine + CDP-1,2-ditetradecanoylglycerol → CMP + 2 H+ + phosphatidylserine ditetradecanoyl in the cytosol_0. Phosphatidylserine syntase (n-C14:0) (EC 2.7.8.8), encoded by fig|863638.3.peg.704 or fig|863638.3.peg.826.
- 2 H+ + phosphatidylserine ditetradecanoyl ⇌ CO2 + phosphatidylethanolamine ditetradecanoyl in the cytosol_0. Phosphatidylserine decarboxylase (n-C14:0) (EC 4.1.1.65), encoded by fig|863638.3.peg.32 or fig|863638.3.peg.827.
- 2-Dehydropantoate ⇌ Formaldehyde + 3-Methyl-2-oxobutanoate in the cytosol_0. 2 dehydropantoate formaldehyde lyase 3 methyl 2 oxobutanoate forming (EC 2.1.2.11, 4.1.2.12), encoded by fig|863638.3.peg.2485 or fig|863638.3.peg.1437.
- NAD + Formaldehyde + Mycothiol ⇌ NADH + H+ + S-Formylmycothiol in the cytosol_0. formaldehyde:NAD+ oxidoreductase (mycothiol-formylating) (EC 1.2.1.-, 1.2.1.66), encoded by fig|863638.3.peg.2431 or fig|863638.3.peg.23 or fig|863638.3.peg.597.
- Malonyl-acyl-carrierprotein- + 10-methyl-undecanoyl-ACP → CO2 + ACP + 12-methyl-3-oxo-tridecanoyl-ACP in the cytosol_0. 10-methyl-undecanoyl-ACP:malonyl-[acyl-carrier-protein] C-acyltransferase (decarboxylating) (EC 2.3.1.0), encoded by fig|863638.3.peg.3623 and (fig|863638.3.peg.3618 or fig|863638.3.peg.2057).
- NADPH + H+ + 12-methyl-3-oxo-tridecanoyl-ACP ⇌ NADP + 12-methyl-3-hydroxy-tridecanoyl-ACP in the cytosol_0. 12-methyl-3-oxo-tridecanoyl-ACP:NADP+ oxidoreductase (EC 1.1.1.0), encoded by fig|863638.3.peg.3619 or fig|863638.3.peg.3498 or fig|863638.3.peg.2665.
- ATP + 1,2-Diacyl-sn-glycerol dihexadec-9-enoyl ⇌ ADP + 1,2-dihexadec-9-enoyl-sn-glycerol 3-phosphate in the cytosol_0. diacylglycerol kinase (n-C16:1) (EC 2.7.1.107), encoded by fig|863638.3.peg.1330.
- CTP + 1,2-dihexadec-9-enoyl-sn-glycerol 3-phosphate ⇌ PPi + H+ + CDP-1,2-dihexadec-9-enoylglycerol in the cytosol_0. CDP-diacylglycerol synthetase (n-C16:1) (EC 2.7.7.41), encoded by fig|863638.3.peg.1838.
- L-Serine + CDP-1,2-dihexadec-9-enoylglycerol → CMP + 2 H+ + phosphatidylserine dihexadec-9-enoyl in the cytosol_0. Phosphatidylserine syntase (n-C16:1) (EC 2.7.8.8), encoded by fig|863638.3.peg.826 or fig|863638.3.peg.704.
- 2 H+ + phosphatidylserine dihexadec-9-enoyl ⇌ CO2 + phosphatidylethanolamine dihexadec-9enoyl in the cytosol_0. Phosphatidylserine decarboxylase (n-C16:1) (EC 4.1.1.65), encoded by fig|863638.3.peg.827 or fig|863638.3.peg.32.
- Isopentenyldiphosphate + all-trans-Hexaprenyl diphosphate → PPi + all-trans-Heptaprenyl diphosphate + H+ in the cytosol_0. trans-hexaprenyltranstransferase (EC 2.5.1.-, 2.5.1.30), encoded by unknown gene.
- all-trans-Heptaprenyl diphosphate + Isopentenyldiphosphate → H+ + Farnesylfarnesylgeraniol + PPi in the cytosol_0. rxn12008 (EC 2.5.1.-), encoded by unknown gene.
- 2 2-Octaprenylphenol + O2 → 2 2-Octaprenyl-6-hydroxyphenol in the cytosol_0. 2-octaprenylphenol hydroxylase, encoded by unknown gene.
- 45 CDPglycerol + N-Acetyl-beta-D-mannosaminyl-1,4-N-acetyl-D- glucosaminyldiphosphoundecaprenol → Prenol-45n teichoic acid + 45 H+ + 45 CMP in the cytosol_0. CDP-glycerol:poly(glycerophosphate) glycerophosphotransferase (EC 2.7.8.12), encoded by unknown gene.
- 45 UDP-glucose + Prenol-45n teichoic acid → Prenol-45n teichoic acid-glucose substituted + 45 UDP in the cytosol_0. Poly(glycerol-phosphate) alpha-glucosyltransferase (EC 2.4.1.52), encoded by unknown gene.
- 45 D-Alanine + Prenol-45n teichoic acid + 45 ATP → 45 PPi + 45 AMP + 90 H+ + Prenol-45n teichoic acid-alanine substituted in the cytosol_0. D-alanine-poly(phosphoribitol) ligase (EC 6.1.1.13), encoded by unknown gene.
- H2O + 30 UDP-glucose + 30 UDP-N-acetyl-D-galactosamine → 30 UDP + 30 UMP + tcam + 30 H+ in the cytosol_0. TECA4S, encoded by unknown gene.
- 1,2-Dianteisoheptadecanoyl-sn-glycerol + UDP-glucose → Monoglucosyl-1,2 dianteisoheptadecanoylglycerol + UDP in the cytosol_0. anteisoheptadecanoyl-UDP-glucosyltransferase (monoglucosyl), encoded by unknown gene.
- UDP-glucose + Monoglucosyl-1,2 dianteisoheptadecanoylglycerol → UDP + Diglucosyl-1,2 dianteisoheptadecanoylglycerol in the cytosol_0. anteisoheptadecanoyl-UDP-glucosyltransferase (diglucosyl), encoded by unknown gene.
- 24 CDPglycerol + Diglucosyl-1,2 dianteisoheptadecanoylglycerol → 24 H+ + Anteisoheptadecanoyllipoteichoic acid (n=24), linked, unsubstituted + 24 CMP in the cytosol_0. anteisoheptadecanoyl-lipoteichoic acid synthesis (n=24), linked, unsubstituted (EC 2.7.8.12), encoded by unknown gene.
- Anteisoheptadecanoyllipoteichoic acid (n=24), linked, unsubstituted + 24 UDP-N-acetylglucosamine → 24 UDP + Anteisoheptadecanoyllipoteichoic acid (n=24), linked, N-acetyl-D-glucosamine in the cytosol_0. anteisoheptadecanoyl-lipoteichoic acid synthesis (n=24), linked, N-acetylglucosamine substituted (EC 2.7.8.-), encoded by unknown gene.
- 24 D-Alanine + 24 ATP + Anteisoheptadecanoyllipoteichoic acid (n=24), linked, unsubstituted → 24 PPi + 24 AMP + Anteisoheptadecanoyllipoteichoic acid (n=24), linked, D-alanine substituted + 48 H+ in the cytosol_0. anteisoheptadecanoyl-lipoteichoic acid synthesis (n=24), unlinked, D-alanine substituted, encoded by unknown gene.
- Anteisoheptadecanoyllipoteichoic acid (n=24), linked, unsubstituted + 24 UDP-glucose → Anteisoheptadecanoyllipoteichoic acid (n=24), linked, glucose substituted + 24 UDP in the cytosol_0. anteisoheptadecanoyl-lipoteichoic acid synthesis (n=24), linked, glucose substituted (EC 2.4.1.52), encoded by unknown gene.
- H2O + Adenosine 3-5-bisphosphate → AMP + Phosphate in the cytosol_0. Adenosine 3 5 bisphosphate 3 phosphohydrolase (EC 3.1.3.7), encoded by unknown gene.
- O2 + 2-Octaprenyl-6-methoxyphenol → H2O + 2-Octaprenyl-6-methoxy-1,4-benzoquinone in the cytosol_0. 2-octaprenyl-6-methoxyphenol hydroxylase, encoded by unknown gene.
- 1,2-Diisoheptadecanoyl-sn-glycerol + UDP-glucose → UDP + Monoglucosyl-1,2 diisoheptadecanoylglycerol in the cytosol_0. isoheptadecanoyl-UDP-glucosyltransferase (monoglucosyl), encoded by unknown gene.
- Monoglucosyl-1,2 diisoheptadecanoylglycerol + UDP-glucose → Diglucosyl-1,2 diisoheptadecanoylglycerol + UDP in the cytosol_0. isoheptadecanoyl-UDP-glucosyltransferase (diglucosyl), encoded by unknown gene.
- 24 CDPglycerol + Diglucosyl-1,2 diisoheptadecanoylglycerol → 24 H+ + 24 CMP + Isoheptadecanoyllipoteichoic acid (n=24), linked, unsubstituted in the cytosol_0. isoheptadecanoyl-lipoteichoic acid synthesis (n=24), linked, unsubstituted (EC 2.7.8.12), encoded by unknown gene.
- Isoheptadecanoyllipoteichoic acid (n=24), linked, unsubstituted + 24 UDP-glucose → 24 UDP + Isoheptadecanoyllipoteichoic acid (n=24), linked, glucose substituted in the cytosol_0. isoheptadecanoyl-lipoteichoic acid synthesis (n=24), linked, glucose substituted (EC 2.4.1.52), encoded by unknown gene.
- 24 UDP-N-acetylglucosamine + Isoheptadecanoyllipoteichoic acid (n=24), linked, unsubstituted → 24 UDP + Isoheptadecanoyllipoteichoic acid (n=24), linked, N-acetyl-D-glucosamine in the cytosol_0. isoheptadecanoyl-lipoteichoic acid synthesis (n=24), linked, N-acetylglucosamine substituted (EC 2.7.8.-), encoded by unknown gene.
- Isoheptadecanoyllipoteichoic acid (n=24), linked, unsubstituted + 24 ATP + 24 D-Alanine → Isoheptadecanoyllipoteichoic acid (n=24), linked, D-alanine substituted + 24 AMP + 24 PPi + 48 H+ in the cytosol_0. isoheptadecanoyl-lipoteichoic acid synthesis (n=24), unlinked, D-alanine substituted, encoded by unknown gene.
- 1,2-Diacyl-sn-glycerol dioctadecanoyl + UDP-glucose → Monoglucosyl-1,2 distearoylglycerol + UDP in the cytosol_0. stearoyl-UDP-glucosyltransferase (monoglucosyl), encoded by unknown gene.
- Monoglucosyl-1,2 distearoylglycerol + UDP-glucose → UDP + Diglucosyl-1,2 distearoylglycerol in the cytosol_0. stearoyl-UDP-glucosyltransferase (diglucosyl), encoded by unknown gene.
- Diglucosyl-1,2 distearoylglycerol + 24 CDPglycerol → Stearoyllipoteichoic acid (n=24), linked, unsubstituted + 24 CMP + 24 H+ in the cytosol_0. stearoyl-lipoteichoic acid synthesis (n=24), linked, unsubstituted (EC 2.7.8.12), encoded by unknown gene.
- 24 ATP + Stearoyllipoteichoic acid (n=24), linked, unsubstituted + 24 D-Alanine → 24 AMP + 24 PPi + Stearoyllipoteichoic acid (n=24), linked, D-alanine substituted + 48 H+ in the cytosol_0. stearoyl-lipoteichoic acid synthesis (n=24), unlinked, D-alanine substituted, encoded by unknown gene.
- 24 UDP-N-acetylglucosamine + Stearoyllipoteichoic acid (n=24), linked, unsubstituted → 24 UDP + Stearoyllipoteichoic acid (n=24), linked, N-acetyl-D-glucosamine in the cytosol_0. stearoyl-lipoteichoic acid synthesis (n=24), linked, N-acetylglucosamine substituted (EC 2.7.8.-), encoded by unknown gene.
- 24 UDP-glucose + Stearoyllipoteichoic acid (n=24), linked, unsubstituted → 24 UDP + Stearoyllipoteichoic acid (n=24), linked, glucose substituted in the cytosol_0. stearoyl-lipoteichoic acid synthesis (n=24), linked, glucose substituted (EC 2.4.1.52), encoded by unknown gene.
- S-Adenosyl-L-methionine + S + Dethiobiotin → L-Methionine + H+ + BIOT + 5'-Deoxyadenosine in the cytosol_0. Biotin synthase (EC 2.8.1.6), encoded by fig|863638.3.peg.220.
- L-Serine + Homocysteine ⇌ H2O + Cystathionine in the cytosol_0. L-Serine hydro-lyase (adding homocysteine) (EC 4.2.1.22), encoded by fig|863638.3.peg.965 or fig|863638.3.peg.965.
- H2O + Cystathionine → NH3 + Pyruvate + Homocysteine in the cytosol_0. Cystathionine L-homocysteine-lyase (deaminating) (EC 4.4.1.8), encoded by fig|863638.3.peg.412 or fig|863638.3.peg.3006.
- H2S2O3 + O-Acetyl-L-serine + trdrd → Acetate + H+ + Sulfite + L-Cysteine + trdox in the cytosol_0. O3 acetyl L serine thiosulfate 2 amino 2 carboxyethyltransferase reducing L cysteine forming (EC 2.5.1.47, 2.5.1.49), encoded by fig|863638.3.peg.2280.
- H2O + trdox + Peptide-L-methionine ⇌ trdrd + Peptide-L-methionine (R)-S-oxide in the cytosol_0. peptide-methionine:thioredoxin-disulfide S-oxidoreductase (EC 1.8.4.12), encoded by fig|863638.3.peg.1592.
- H2O2 + trdrd → 2 H2O + trdox in the cytosol_0. hydrogen peroxide reductase (thioredoxin) (EC 1.11.1.-), encoded by fig|863638.3.peg.852 or fig|863638.3.peg.1589 or fig|863638.3.peg.3118.
- ATP + H2CO3 + Holo-[carboxylase] ⇌ ADP + Phosphate + H+ + Carboxybiotin-carboxyl-carrier protein in the cytosol_0. biotin-carboxyl-carrier-protein:carbon-dioxide ligase (ADP-forming) (EC 6.3.4.14), encoded by unknown genes and fig|863638.3.peg.3617 and fig|863638.3.peg.3615.
- Acetyl-CoA + Carboxybiotin-carboxyl-carrier protein → Malonyl-CoA + Holo-[carboxylase] in the cytosol_0. Acetyl-CoA:carbon-dioxide ligase (ADP-forming) (EC 6.4.1.2), encoded by fig|863638.3.peg.3614 and fig|863638.3.peg.3613.
- ADPglucose + glycogen(n-1) ⇌ ADP + Glycogen in the cytosol_0. glycogen synthase (ADPGlc) (EC 2.4.1.21), encoded by fig|863638.3.peg.2284.
- Phosphate + Glycogen ⇌ Glucose-1-phosphate + glycogen(n-1) in the cytosol_0. 1 4 alpha glucan branching enzyme, encoded by fig|863638.3.peg.1706 or fig|863638.3.peg.890.
- L-Lactate + Menaquinone 8 → Pyruvate + Menaquinol 8 in the cytosol_0. L-Lactate dehydrogenase (menaquinone) (EC 1.1.2.3), encoded by fig|863638.3.peg.3594 or fig|863638.3.peg.279.
- CO2 + NADH + PPi + 2dmmq7 + H+ → NAD + 1-4-Dihydroxy-2-naphthoate + all-trans-Heptaprenyl diphosphate in the cytosol_0. 1 4 dihydroxy 2 naphthoate octaprenyltransferase, encoded by unknown gene.
- S-Adenosyl-homocysteine + Menaquinone 7 + H+ → 2dmmq7 + S-Adenosyl-L-methionine in the cytosol_0. S-adenosylmethione:2-demthylmenaquinone methyltransferase (menaquinone 7), encoded by unknown gene.
- S-Adenosyl-L-methionine + 2-Demethylmenaquinone 8 → H+ + S-Adenosyl-homocysteine + Menaquinone 8 in the cytosol_0. S-adenosylmethione:2-demethylmenaquinone methyltransferase, encoded by unknown gene.